abietic acid biosynthesis in an organism or community that the file does not name
Subsystem of metaCyc (sthiele/pyasp), a genome-scale metabolic model of an organism or community that the file does not name. It holds 6 reactions.
The model file names no subsystems; reactions are grouped by the subsystem or pathway that their identifiers have in BiGG, VMH, KEGG or MetaCyc, so a group may be only a fragment of its pathway.

reaction | equation | compartment | EC | gene rule | PMID
RXN-4861: (+)-Copalyl-diphosphate lyase (decyclizing) | all-trans-geranyl-geranyl diphosphate: C20H33O7P2 <-> (+)-copalyl diphosphate: C20H33O7P2 | CCO-CYTOSOL | - | - | -
RXN-8509: abietadiene-diol hydrolase | abietadiene-diol: C20H32O2 <-> abietadienal: C20H30O + H2O: H2O | CCO-CYTOSOL | - | - | -
RXN-8510 | abietadienal: C20H30O + NADPH: C21H26N7O17P3 + oxygen: O2 <-> abietic acid: C20H29O2 + NADP+: C21H25N7O17P3 + H2O: H2O | CCO-CYTOSOL | - | - | -
RXN-10624: rxn04230 | abietadienal: C20H30O + H2O: H2O + NAD+: C21H26N7O14P2 <-> abietic acid: C20H29O2 + NADH: C21H27N7O14P2 + 2 H+: H | CCO-CYTOSOL | - | - | -
RXN-8507: rxn04224 | (-)-abietadiene: C20H32 + oxygen: O2 + NADPH: C21H26N7O17P3 + H+: H <-> abietadienol: C20H32O + H2O: H2O + NADP+: C21H25N7O17P3 | CCO-CYTOSOL | - | - | -
RXN-8508: CYP720B1 | abietadienol: C20H32O + NADPH: C21H26N7O17P3 + H+: H + oxygen: O2 <-> abietadiene-diol: C20H32O2 + NADP+: C21H25N7O17P3 + H2O: H2O | CCO-CYTOSOL | - | - | -